A KEGG organism pathway
Organism: Gymnodraco acuticeps (Eukaryotes > Animals > Fishes > other Teleostei)
Projected from a reference pathway through KEGG orthologs, so not all of it need apply to this organism.

Reaction sequence 1
1. beta-D-Glucose 6-phosphate <=> D-Glucono-1,5-lactone 6-phosphate. beta-D-Glucose 6-phosphate + NADP+ <=> D-Glucono-1,5-lactone 6-phosphate + NADPH + H+ (R02736, EC 1.1.1.363, 1.1.1.49). Catalysed by glucose-6-phosphate 1-dehydrogenase: 117541923, 117542006, g6pd (117543061). Alternatively: beta-D-Glucose 6-phosphate + NAD+ <=> D-Glucono-1,5-lactone 6-phosphate + NADH + H+ (R10907, EC 1.1.1.363). Catalysed by glucose-6-phosphate 1-dehydrogenase: 117541923, 117542006, g6pd.
2. D-Glucono-1,5-lactone 6-phosphate <=> 6-Phospho-D-gluconate. D-Glucono-1,5-lactone 6-phosphate + H2O <=> 6-Phospho-D-gluconate (R02035, EC 3.1.1.31). Catalysed by 6-phosphogluconolactonase: pgls (117548438).
3. 6-Phospho-D-gluconate <=> D-Ribulose 5-phosphate. 6-Phospho-D-gluconate + NADP+ <=> D-Ribulose 5-phosphate + CO2 + NADPH + H+ (R01528, EC 1.1.1.44). Catalysed by 6-phosphogluconate dehydrogenase: pgd (117541836). Alternatively: 6-Phospho-D-gluconate + NAD+ <=> D-Ribulose 5-phosphate + CO2 + NADH + H+ (R10221, EC 1.1.1.343). Catalysed by 6-phosphogluconate dehydrogenase: pgd.
4. D-Ribulose 5-phosphate <=> D-Xylulose 5-phosphate (R01529, EC 5.1.3.1). Catalysed by ribulose-phosphate 3-epimerase: rpe (117544301).
5. From the product of step 3: D-Ribulose 5-phosphate <=> D-Ribose 5-phosphate. D-Ribose 5-phosphate <=> D-Ribulose 5-phosphate (R01056, EC 5.3.1.6). Catalysed by ribose 5-phosphate isomerase A: rpia (117558865).
6. D-Ribose 5-phosphate + D-Xylulose 5-phosphate <=> Sedoheptulose 7-phosphate + D-Glyceraldehyde 3-phosphate. Sedoheptulose 7-phosphate + D-Glyceraldehyde 3-phosphate <=> D-Ribose 5-phosphate + D-Xylulose 5-phosphate (R01641, EC 2.2.1.1). Catalysed by transketolase: tktb (117545984).
7. Sedoheptulose 7-phosphate + D-Glyceraldehyde 3-phosphate <=> D-Erythrose 4-phosphate + D-Fructose 6-phosphate (R08575, EC 2.2.1.2). Catalysed by transaldolase: taldo1 (117549276).
8. D-Erythrose 4-phosphate + D-Xylulose 5-phosphate <=> D-Fructose 6-phosphate + D-Glyceraldehyde 3-phosphate. D-Fructose 6-phosphate + D-Glyceraldehyde 3-phosphate <=> D-Erythrose 4-phosphate + D-Xylulose 5-phosphate (R01067, EC 2.2.1.1). Catalysed by transketolase: tktb.
9. D-Fructose 6-phosphate <=> alpha-D-Glucose 6-phosphate. alpha-D-Glucose 6-phosphate <=> D-Fructose 6-phosphate (R13199, EC 5.3.1.9). Catalysed by glucose-6-phosphate isomerase: gpib (117536488).
10. alpha-D-Glucose 6-phosphate <=> beta-D-Glucose 6-phosphate (R02739, EC 5.3.1.9). Catalysed by glucose-6-phosphate isomerase: gpib.

Reaction sequence 2 (genes listed for only part of it)
1. CO2 + D-Ribulose 1,5-bisphosphate <=> 3-Phospho-D-glycerate. Reaction R00024. No gene is listed for this step.
2. 3-Phospho-D-glycerate <=> 3-Phospho-D-glyceroyl phosphate. ATP + 3-Phospho-D-glycerate <=> ADP + 3-Phospho-D-glyceroyl phosphate (R01512, EC 2.7.2.3). Catalysed by phosphoglycerate kinase: pgk1 (117554579).
3. 3-Phospho-D-glyceroyl phosphate <=> D-Glyceraldehyde 3-phosphate. D-Glyceraldehyde 3-phosphate + Orthophosphate + NAD+ <=> 3-Phospho-D-glyceroyl phosphate + NADH + H+ (R01061, EC 1.2.1.12). Catalysed by glyceraldehyde 3-phosphate dehydrogenase (phosphorylating): 117545359, gapdh (117548006).
4. D-Glyceraldehyde 3-phosphate <=> Glycerone phosphate (R01015, EC 5.3.1.1). Catalysed by triosephosphate isomerase (TIM): tpi1a (117545374), tpi1b (117551823).
5. D-Glyceraldehyde 3-phosphate + Glycerone phosphate <=> D-Fructose 1,6-bisphosphate. D-Fructose 1,6-bisphosphate <=> Glycerone phosphate + D-Glyceraldehyde 3-phosphate (R01068, EC 4.1.2.13). Catalysed by fructose-bisphosphate aldolase, class I: aldocb (117535605), aldoca (117540409), aldoab (117545050), aldob (117555869).
6. D-Fructose 1,6-bisphosphate <=> D-Fructose 6-phosphate. D-Fructose 1,6-bisphosphate + H2O <=> D-Fructose 6-phosphate + Orthophosphate (R00762, EC 3.1.3.11). Catalysed by fructose-1,6-bisphosphatase I: 117546458, fbp2 (117546479), fbp1b (117561484).
7. D-Fructose 6-phosphate + D-Glyceraldehyde 3-phosphate <=> D-Erythrose 4-phosphate + D-Xylulose 5-phosphate. Reaction R01067 (tktb), as in step 8 of reaction sequence 1.
8. D-Erythrose 4-phosphate + Glycerone phosphate <=> Sedoheptulose 1,7-bisphosphate. Sedoheptulose 1,7-bisphosphate <=> Glycerone phosphate + D-Erythrose 4-phosphate (R01829, EC 4.1.2.13). Catalysed by fructose-bisphosphate aldolase, class I: aldocb, aldoca, aldoab, aldob.
9. From the product of step 7: D-Erythrose 4-phosphate + D-Fructose 6-phosphate <=> Sedoheptulose 7-phosphate + D-Glyceraldehyde 3-phosphate. Reaction R08575 (taldo1), as in step 7 of reaction sequence 1.
10. From the product of step 8: Sedoheptulose 1,7-bisphosphate <=> Sedoheptulose 7-phosphate. Reaction R01845. No gene is listed for this step.
11. Sedoheptulose 7-phosphate + D-Glyceraldehyde 3-phosphate <=> D-Ribose 5-phosphate + D-Xylulose 5-phosphate. Reaction R01641 (tktb), as in step 6 of reaction sequence 1.
12. D-Ribose 5-phosphate <=> D-Ribulose 5-phosphate. Reaction R01056 (rpia), as in step 5 of reaction sequence 1.
13. From the product of step 11: D-Xylulose 5-phosphate <=> D-Ribulose 5-phosphate. Reaction R01529 (rpe), as in step 4 of reaction sequence 1.
14. D-Ribulose 5-phosphate <=> D-Ribulose 1,5-bisphosphate. Reaction R01523. No gene is listed for this step.

Further reactions
- Acetyl-CoA <=> Malonyl-CoA. ATP + Acetyl-CoA + HCO3- <=> ADP + Orthophosphate + Malonyl-CoA (R00742, EC 6.4.1.2). Catalysed by acetyl-CoA carboxylase / biotin carboxylase 2: acacb (117535765); acetyl-CoA carboxylase / biotin carboxylase 1: 117553010.
- 3-Hydroxypropionyl-CoA <=> Propenoyl-CoA. 3-Hydroxypropionyl-CoA <=> Propenoyl-CoA + H2O (R03045, EC 4.2.1.17). Catalysed by enoyl-CoA hydratase: echs1 (117536796); enoyl-CoA hydratase / 3-hydroxyacyl-CoA dehydrogenase / 3,2-trans-enoyl-CoA isomerase: ehhadh (117556838); enoyl-CoA hydratase / long-chain 3-hydroxyacyl-CoA dehydrogenase: hadhab (117558842).
- Propanoyl-CoA <=> (S)-Methylmalonyl-CoA. ATP + Propanoyl-CoA + HCO3- <=> ADP + Orthophosphate + (S)-Methylmalonyl-CoA (R01859, EC 6.4.1.3). Catalysed by propionyl-CoA carboxylase alpha subunit: pcca (117550737); propionyl-CoA carboxylase beta subunit: pccb (117558772).
- (S)-Methylmalonyl-CoA <=> (R)-Methylmalonyl-CoA. (R)-Methylmalonyl-CoA <=> (S)-Methylmalonyl-CoA (R02765, EC 5.1.99.1). Catalysed by methylmalonyl-CoA/ethylmalonyl-CoA epimerase: mcee (117546731).
- (R)-Methylmalonyl-CoA <=> Succinyl-CoA (R00833, EC 5.4.99.2). Catalysed by methylmalonyl-CoA mutase: mut (117554325).
- Succinate <=> Fumarate. Quinone + Succinate <=> Hydroquinone + Fumarate (R02164, EC 1.3.5.1). Catalysed by succinate dehydrogenase (ubiquinone) flavoprotein subunit: sdha (117540805); succinate dehydrogenase (ubiquinone) iron-sulfur subunit: 117532841, sdhb (117551188); succinate dehydrogenase (ubiquinone) cytochrome b560 subunit: sdhc (117540941); succinate dehydrogenase (ubiquinone) membrane anchor subunit: sdhdb (117562138).
- Fumarate <=> (S)-Malate. (S)-Malate <=> Fumarate + H2O (R01082, EC 4.2.1.2). Catalysed by fumarate hydratase, class II: fh (117550950).
- Crotonoyl-CoA <=> (S)-3-Hydroxybutanoyl-CoA. (S)-3-Hydroxybutanoyl-CoA <=> Crotonoyl-CoA + H2O (R03026, EC 4.2.1.17). Catalysed by enoyl-CoA hydratase: echs1; enoyl-CoA hydratase / 3-hydroxyacyl-CoA dehydrogenase / 3,2-trans-enoyl-CoA isomerase: ehhadh; enoyl-CoA hydratase / long-chain 3-hydroxyacyl-CoA dehydrogenase: hadhab.
- (S)-3-Hydroxybutanoyl-CoA <=> Acetoacetyl-CoA. (S)-3-Hydroxybutanoyl-CoA + NAD+ <=> Acetoacetyl-CoA + NADH + H+ (R01975, EC 1.1.1.35). Catalysed by 3-hydroxyacyl-CoA dehydrogenase: hadh (117555320); enoyl-CoA hydratase / 3-hydroxyacyl-CoA dehydrogenase / 3,2-trans-enoyl-CoA isomerase: ehhadh.
- Acetoacetyl-CoA <=> Acetyl-CoA. 2 Acetyl-CoA <=> CoA + Acetoacetyl-CoA (R00238, EC 2.3.1.9). Catalysed by acetyl-CoA C-acetyltransferase: acat1 (117553085), acat2 (117556013).
- Pyruvate <=> Oxaloacetate. ATP + Pyruvate + HCO3- <=> ADP + Orthophosphate + Oxaloacetate (R00344, EC 6.4.1.1). Catalysed by pyruvate carboxylase: pcxb (117551799).
- Oxaloacetate <=> (S)-Malate. (S)-Malate + NAD+ <=> Oxaloacetate + NADH + H+ (R00342, EC 1.1.1.37). Catalysed by malate dehydrogenase: 117535188, mdh1ab (117542342); malate dehydrogenase: mdh2 (117537455).
- 2-Oxoglutarate <=> Isocitrate. Isocitrate + NADP+ <=> 2-Oxoglutarate + CO2 + NADPH + H+ (R00267, EC 1.1.1.42). Catalysed by isocitrate dehydrogenase: 117533017, idh1 (117549688), idh2 (117557677).
- Isocitrate <=> cis-Aconitate. Isocitrate <=> cis-Aconitate + H2O (R01900, EC 4.2.1.3). Catalysed by aconitate hydratase: 117534668, aco1 (117547271), 117558007.
- cis-Aconitate <=> Citrate. Citrate <=> cis-Aconitate + H2O (R01325, EC 4.2.1.3). Catalysed by aconitate hydratase: 117534668, aco1, 117558007.
- Citrate <=> Acetyl-CoA. ATP + Citrate + CoA <=> ADP + Orthophosphate + Acetyl-CoA + Oxaloacetate (R00352, EC 2.3.3.8). Catalysed by ATP citrate (pro-S)-lyase: 117544943, aclya (117548779).
- (2S)-Ethylmalonyl-CoA <=> (2R)-Ethylmalonyl-CoA (R09979, EC 5.1.99.1). Catalysed by methylmalonyl-CoA/ethylmalonyl-CoA epimerase: mcee.
- Oxaloacetate + Acetyl-CoA <=> Citrate. Citrate + CoA <=> Acetyl-CoA + H2O + Oxaloacetate (R00351, EC 2.3.3.1). Catalysed by citrate synthase: cs (117554391).
- Isocitrate <=> Oxalosuccinate. Isocitrate + NADP+ <=> Oxalosuccinate + NADPH + H+ (R01899, EC 1.1.1.42). Catalysed by isocitrate dehydrogenase: 117533017, idh1, idh2.
- Oxalosuccinate <=> 2-Oxoglutarate. Oxalosuccinate <=> 2-Oxoglutarate + CO2 (R00268, EC 1.1.1.42). Catalysed by isocitrate dehydrogenase: 117533017, idh1, idh2.
- 2-Oxoglutarate <=> L-Glutamate. L-Glutamate + NADP+ + H2O <=> 2-Oxoglutarate + Ammonia + NADPH + H+ (R00248, EC 1.4.1.3). Catalysed by glutamate dehydrogenase (NAD(P)+): glud1b (117544226), 117555677.
- Glutaryl-CoA <=> Crotonoyl-CoA. Glutaryl-CoA + Electron-transferring flavoprotein <=> Crotonoyl-CoA + Reduced electron-transferring flavoprotein + CO2 (R02488, EC 1.3.8.6). Catalysed by glutaryl-CoA dehydrogenase: 117535494, gcdha (117537269).
- L-2-Aminoadipate <=> 2-Oxoadipate. L-2-Aminoadipate + 2-Oxoglutarate <=> 2-Oxoadipate + L-Glutamate (R01939, EC 2.6.1.39). Catalysed by kynurenine/2-aminoadipate aminotransferase: aadat (117555521).
- Glycine <=> L-Serine. 5,10-Methylenetetrahydrofolate + Glycine + H2O <=> Tetrahydrofolate + L-Serine (R00945, EC 2.1.2.1). Catalysed by glycine hydroxymethyltransferase: shmt2 (117534182), shmt1 (117534922), 117541900, 117552834.
- L-Serine <=> Hydroxypyruvate. L-Serine + Glyoxylate <=> Hydroxypyruvate + Glycine (R00588, EC 2.6.1.45). Catalysed by alanine-glyoxylate transaminase / serine-glyoxylate transaminase / serine-pyruvate transaminase: agxtb (117558463), agxta (117559052).
- Hydroxypyruvate <=> D-Glycerate. D-Glycerate + NAD+ <=> Hydroxypyruvate + NADH + H+ (R01388, EC 1.1.1.81). Catalysed by glyoxylate/hydroxypyruvate reductase: grhprb (117543435), grhpra (117555858).
- D-Glycerate <=> 2-Phospho-D-glycerate. D-Glycerate + ATP <=> 2-Phospho-D-glycerate + ADP (R08572, EC 2.7.1.165). Catalysed by glycerate 2-kinase: glyctk (117548054).
- 2-Phospho-D-glycerate <=> Phosphoenolpyruvate. 2-Phospho-D-glycerate <=> Phosphoenolpyruvate + H2O (R00658, EC 4.2.1.11). Catalysed by enolase 1/2/3: eno1a (117541917), 117545362, eno2 (117545373), eno1b (117548151), 117551816.
- 5-Carboxy-2-pentenoyl-CoA <=> (3S)-3-Hydroxyadipyl-CoA. 5-Carboxy-2-pentenoyl-CoA + H2O <=> (3S)-3-Hydroxyadipyl-CoA (R06942, EC 4.2.1.17). Catalysed by enoyl-CoA hydratase: echs1; enoyl-CoA hydratase / 3-hydroxyacyl-CoA dehydrogenase / 3,2-trans-enoyl-CoA isomerase: ehhadh; enoyl-CoA hydratase / long-chain 3-hydroxyacyl-CoA dehydrogenase: hadhab.
- (3S)-3-Hydroxyadipyl-CoA <=> 3-Oxoadipyl-CoA. (3S)-3-Hydroxyadipyl-CoA + NAD+ <=> 3-Oxoadipyl-CoA + NADH + H+ (R06941, EC 1.1.1.35). Catalysed by 3-hydroxyacyl-CoA dehydrogenase: hadh; enoyl-CoA hydratase / 3-hydroxyacyl-CoA dehydrogenase / 3,2-trans-enoyl-CoA isomerase: ehhadh.
- Oxaloacetate <=> L-Aspartate. L-Aspartate + 2-Oxoglutarate <=> Oxaloacetate + L-Glutamate (R00355, EC 2.6.1.1). Catalysed by aspartate aminotransferase, cytoplasmic: got1 (117538210), 117549538, got1l1 (117561139); aspartate aminotransferase, mitochondrial: 117533335.
- Pyruvate <=> L-Alanine. L-Alanine + 2-Oxoglutarate <=> Pyruvate + L-Glutamate (R00258, EC 2.6.1.2). Catalysed by alanine transaminase: si:ch211-217a12.1 (117535568), gpt2 (117545343), gpt2l (117557877), 117558340, 117560593, 117560596.
- Acetate <=> Acetyl-CoA. ATP + Acetate + CoA <=> AMP + Diphosphate + Acetyl-CoA (R00235, EC 6.2.1.1). Catalysed by acetyl-CoA synthetase: acss1 (117533785), acss2l (117540866), 117551921.
- Formate + Tetrahydrofolate <=> 10-Formyltetrahydrofolate. Tetrahydrofolate + Formate + ATP <=> ADP + Orthophosphate + 10-Formyltetrahydrofolate (R00943, EC 6.3.4.3). Catalysed by methylenetetrahydrofolate dehydrogenase (NADP+) / methenyltetrahydrofolate cyclohydrolase / formyltetrahydrofolate synthetase: mthfd1b (117550107).
- 10-Formyltetrahydrofolate <=> 5,10-Methenyltetrahydrofolate. 5,10-Methenyltetrahydrofolate + H2O <=> 10-Formyltetrahydrofolate + H+ (R01655, EC 3.5.4.9). Catalysed by methylenetetrahydrofolate dehydrogenase (NADP+) / methenyltetrahydrofolate cyclohydrolase / formyltetrahydrofolate synthetase: mthfd1b.
- 5,10-Methenyltetrahydrofolate <=> 5,10-Methylenetetrahydrofolate. 5,10-Methylenetetrahydrofolate + NADP+ <=> 5,10-Methenyltetrahydrofolate + NADPH (R01220, EC 1.5.1.5). Catalysed by methylenetetrahydrofolate dehydrogenase (NADP+) / methenyltetrahydrofolate cyclohydrolase / formyltetrahydrofolate synthetase: mthfd1b.
- (2R)-3-Sulfolactate <=> 3-Sulfopyruvate. (2R)-3-Sulfolactate + NAD+ <=> 3-Sulfopyruvate + NADH + H+ (R07136, EC 1.1.1.37). Catalysed by malate dehydrogenase: 117535188, mdh1ab; malate dehydrogenase: mdh2.
- 3-Oxopropanoate <=> Acetyl-CoA. 3-Oxopropanoate + CoA + NAD+ <=> Acetyl-CoA + CO2 + NADH + H+ (R00705, EC 1.2.1.18, 1.2.1.27). Catalysed by malonate-semialdehyde dehydrogenase (acetylating) / methylmalonate-semialdehyde dehydrogenase: aldh6a1 (117550022), 117554192.
- 3-Oxopropanoate <=> Acetyl-CoA. 3-Oxopropanoate + CoA + NADP+ <=> Acetyl-CoA + CO2 + NADPH + H+ (R00706, EC 1.2.1.18). Catalysed by malonate-semialdehyde dehydrogenase (acetylating) / methylmalonate-semialdehyde dehydrogenase: aldh6a1, 117554192.
- Glycerone <=> Glycerone phosphate. ATP + Glycerone <=> ADP + Glycerone phosphate (R01011, EC 2.7.1.29). Catalysed by triose/dihydroxyacetone kinase / FAD-AMP lyase (cyclizing): tkfc (117546030).
- D-Fructose 6-phosphate <=> D-Fructose 1,6-bisphosphate. ATP + D-Fructose 6-phosphate <=> ADP + D-Fructose 1,6-bisphosphate (R00756, EC 2.7.1.11). Catalysed by 6-phosphofructokinase 1: 117542028, pfkpa (117550225), pfkmb (117551163), pfkla (117556798).
- (S)-Malate <=> Pyruvate + CO2. (S)-Malate + NADP+ <=> Pyruvate + CO2 + NADPH + H+ (R00216, EC 1.1.1.40). Catalysed by malate dehydrogenase (oxaloacetate-decarboxylating)(NADP+): me3 (117544599), me1 (117555592).
- Sulfate <=> Adenylyl sulfate. ATP + Sulfate <=> Diphosphate + Adenylyl sulfate (R00529, EC 2.7.7.4). Catalysed by 3'-phosphoadenosine 5'-phosphosulfate synthase: papss1 (117555316), 117560894.
- Adenylyl sulfate <=> 3'-Phosphoadenylyl sulfate. ATP + Adenylyl sulfate <=> ADP + 3'-Phosphoadenylyl sulfate (R00509, EC 2.7.1.25). Catalysed by 3'-phosphoadenosine 5'-phosphosulfate synthase: papss1, 117560894.
- Acetaldehyde <=> Acetate. Acetaldehyde + NAD+ + H2O <=> Acetate + NADH + H+ (R00710, EC 1.2.1.3). Catalysed by aldehyde dehydrogenase (NAD+): aldh3a2b (117540246), 117554272, aldh16a1 (117559736), 117562182, 117562187; aldehyde dehydrogenase family 9 member A1: aldh9a1b (117545470), aldh9a1a.1 (117559030); aldehyde dehydrogenase family 7 member A1: aldh7a1 (117555107).
- Acetaldehyde <=> Acetate. Acetaldehyde + NADP+ + H2O <=> Acetate + NADPH + H+ (R00711, EC 1.2.1.5). Catalysed by aldehyde dehydrogenase (NAD(P)+): aldh3b4 (117535772), aldh3b1 (117549505).
- Glycolate <=> Glyoxylate. Glycolate + NADP+ <=> Glyoxylate + NADPH + H+ (R00465, EC 1.1.1.79). Catalysed by glyoxylate/hydroxypyruvate reductase: grhprb, grhpra.
- Glycolate <=> Glyoxylate. Glycolate + Oxygen <=> Glyoxylate + Hydrogen peroxide (R00475, EC 1.1.3.15). Catalysed by (S)-2-hydroxy-acid oxidase: hao2 (117536551), hao1 (117560061).
- Succinate <=> Succinyl-CoA. ITP + Succinate + CoA <=> IDP + Orthophosphate + Succinyl-CoA (R00727, EC 6.2.1.4). Catalysed by succinyl-CoA synthetase alpha subunit: suclg1 (117546276); succinyl-CoA synthetase beta subunit: suclg2 (117543734).
- Fumarate + Acetoacetate <=> 4-Fumarylacetoacetate. Acetoacetate + Fumarate <=> 4-Fumarylacetoacetate + H2O (R01364, EC 3.7.1.2). Catalysed by fumarylacetoacetase: 117553166, 117557021.
- Pyruvate <=> Phosphoenolpyruvate. ATP + Pyruvate <=> ADP + Phosphoenolpyruvate (R00200, EC 2.7.1.40). Catalysed by pyruvate kinase: pkmb (117538894), pklr (117541020), pkma (117549195).
- Pyruvate <=> Acetyl-CoA. Pyruvate + CoA + NAD+ <=> Acetyl-CoA + CO2 + NADH + H+ (R00209, EC 1.2.1.104). Catalysed by pyruvate dehydrogenase E1 component subunit alpha: pdha1a (117536445), pdha1b (117539782); pyruvate dehydrogenase E1 component subunit beta: pdhb (117537198); dihydrolipoyl dehydrogenase: dldh (117556575); pyruvate dehydrogenase E2 component (dihydrolipoyllysine-residue acetyltransferase): dlat (117536836).
- Succinate semialdehyde <=> Succinate. Succinate semialdehyde + NAD+ + H2O <=> Succinate + NADH + H+ (R00713, EC 1.2.1.24). Catalysed by succinate-semialdehyde dehydrogenase: aldh5a1 (117536512).
- Oxaloacetate <=> Phosphoenolpyruvate. GTP + Oxaloacetate <=> GDP + Phosphoenolpyruvate + CO2 (R00431, EC 4.1.1.32). Catalysed by phosphoenolpyruvate carboxykinase (GTP): pck2 (117543621), pck1 (117556368).
- Oxaloacetate <=> Phosphoenolpyruvate. ITP + Oxaloacetate <=> IDP + Phosphoenolpyruvate + CO2 (R00726, EC 4.1.1.32). Catalysed by phosphoenolpyruvate carboxykinase (GTP): pck2, pck1.
- L-Glutamate <=> 2-Oxoglutarate. L-Glutamate + NAD+ + H2O <=> 2-Oxoglutarate + Ammonia + NADH + H+ (R00243, EC 1.4.1.3). Catalysed by glutamate dehydrogenase (NAD(P)+): glud1b, 117555677.
- 2-Oxoglutarate <=> Succinyl-CoA. 2-Oxoglutarate + CoA + NAD+ <=> Succinyl-CoA + CO2 + NADH + H+ (R08549, EC 1.2.1.105). Catalysed by 2-oxoglutarate dehydrogenase E1 component: ogdha (117535000), ogdhl (117538257), ogdhb (117551295); dihydrolipoyl dehydrogenase: dldh; 2-oxoglutarate dehydrogenase E2 component (dihydrolipoamide succinyltransferase): 117533813, dlst (117550069).
- L-Glutamate <=> 4-Aminobutanoate. L-Glutamate <=> 4-Aminobutanoate + CO2 (R00261, EC 4.1.1.15). Catalysed by glutamate decarboxylase: 117544348, gad2 (117544743), zgc:163121 (117550324), 117556638.
- 4-Aminobutanoate <=> Succinate semialdehyde. 4-Aminobutanoate + 2-Oxoglutarate <=> Succinate semialdehyde + L-Glutamate (R01648, EC 2.6.1.19). Catalysed by 4-aminobutyrate aminotransferase / (S)-3-amino-2-methylpropionate transaminase: abat (117551486).
- L-Glutamate <=> L-Glutamyl-tRNA(Glu). tRNA(Glu) + L-Glutamate + ATP <=> L-Glutamyl-tRNA(Glu) + Diphosphate + AMP (R05578, EC 6.1.1.17). Catalysed by glutamyl-tRNA synthetase: ears2 (117533121); bifunctional glutamyl/prolyl-tRNA synthetase: eprs1 (117557825).
- 5-Aminolevulinate <=> Porphobilinogen. 2 5-Aminolevulinate <=> Porphobilinogen + 2 H2O (R00036, EC 4.2.1.24). Catalysed by porphobilinogen synthase: alad (117558793).
- Porphobilinogen <=> Hydroxymethylbilane. 4 Porphobilinogen + H2O <=> Hydroxymethylbilane + 4 Ammonia (R00084, EC 2.5.1.61). Catalysed by hydroxymethylbilane synthase: 117562156.
- Hydroxymethylbilane <=> Uroporphyrinogen III. Hydroxymethylbilane <=> Uroporphyrinogen III + H2O (R03165, EC 4.2.1.75). Catalysed by uroporphyrinogen-III synthase: uros (117543923).
- Isocitrate <=> 2-Oxoglutarate. Isocitrate + NAD+ <=> 2-Oxoglutarate + CO2 + NADH + H+ (R00709, EC 1.1.1.41). Catalysed by isocitrate dehydrogenase (NAD+): idh3a (117538949), idh3g (117542100), idh3b (117561930), 117562413.
- 3-Phospho-D-glycerate <=> 3-Phosphonooxypyruvate. 3-Phospho-D-glycerate + NAD+ <=> 3-Phosphonooxypyruvate + NADH + H+ (R01513, EC 1.1.1.95). Catalysed by D-3-phosphoglycerate dehydrogenase / 2-oxoglutarate reductase: phgdh (117544295).
- D-Ribose 5-phosphate <=> 5-Phospho-alpha-D-ribose 1-diphosphate. ATP + D-Ribose 5-phosphate <=> AMP + 5-Phospho-alpha-D-ribose 1-diphosphate (R01049, EC 2.7.6.1). Catalysed by ribose-phosphate pyrophosphokinase: 117546640, prps1b (117556993).
- L-Pipecolate <=> (S)-2,3,4,5-Tetrahydropyridine-2-carboxylate. L-Pipecolate + Oxygen <=> (S)-2,3,4,5-Tetrahydropyridine-2-carboxylate + Hydrogen peroxide (R02204, EC 1.5.3.7). Catalysed by sarcosine oxidase / L-pipecolate oxidase: pipox (117539640).
- L-2-Aminoadipate 6-semialdehyde <=> L-2-Aminoadipate. L-2-Aminoadipate 6-semialdehyde + NAD+ + H2O <=> L-2-Aminoadipate + NADH + H+ (R03102, EC 1.2.1.31). Catalysed by aldehyde dehydrogenase family 7 member A1: aldh7a1.
- L-2-Aminoadipate 6-semialdehyde <=> L-2-Aminoadipate. L-2-Aminoadipate 6-semialdehyde + NADP+ + H2O <=> L-2-Aminoadipate + NADPH + H+ (R03103, EC 1.2.1.31). Catalysed by aldehyde dehydrogenase family 7 member A1: aldh7a1.
- L-Serine <=> 5,10-Methylenetetrahydromethanopterin. L-Serine + 5,6,7,8-Tetrahydromethanopterin <=> 5,10-Methylenetetrahydromethanopterin + Glycine + H2O (R09099, EC 2.1.2.1). Catalysed by glycine hydroxymethyltransferase: shmt2, shmt1, 117541900, 117552834.
- 2-Phospho-D-glycerate <=> 3-Phospho-D-glycerate (R01518, EC 5.4.2.11). Catalysed by 2,3-bisphosphoglycerate-dependent phosphoglycerate mutase: 117538194, pgam2 (117554764), pgam1b (117561680); bisphosphoglycerate/phosphoglycerate mutase: bpgm (117547903).
- alpha-D-Glucose 6-phosphate <=> beta-D-Fructose 6-phosphate (R02740, EC 5.3.1.9). Catalysed by glucose-6-phosphate isomerase: gpib.
- Homogentisate <=> 4-Maleylacetoacetate. Homogentisate + Oxygen <=> 4-Maleylacetoacetate (R02519, EC 1.13.11.5). Catalysed by homogentisate 1,2-dioxygenase: hgd (117536285).
- 4-Maleylacetoacetate <=> 4-Fumarylacetoacetate (R03181, EC 5.2.1.2). Catalysed by maleylacetoacetate isomerase: gstz1 (117550026).
- 3-Fumarylpyruvate <=> Fumarate + Pyruvate. 3-Fumarylpyruvate + H2O <=> Fumarate + Pyruvate (R01085, EC 3.7.1.5). Catalysed by acylpyruvate hydrolase: fahd1 (117548631).
- S-(Hydroxymethyl)glutathione <=> S-Formylglutathione. S-(Hydroxymethyl)glutathione + NAD+ <=> S-Formylglutathione + NADH + H+ (R06983, EC 1.1.1.284). Catalysed by S-(hydroxymethyl)glutathione dehydrogenase / alcohol dehydrogenase: 117542398, 117542399, 117542400, 117542401, 117553593.
- 5-Methyltetrahydrofolate <=> 5,10-Methylenetetrahydrofolate. 5-Methyltetrahydrofolate + NADP+ <=> 5,10-Methylenetetrahydrofolate + NADPH + H+ (R01224, EC 1.5.1.53). Catalysed by methylenetetrahydrofolate reductase (NADPH): mthfr (117559267).
- D-Gluconic acid <=> 6-Phospho-D-gluconate. ATP + D-Gluconic acid <=> ADP + 6-Phospho-D-gluconate (R01737, EC 2.7.1.12). Catalysed by gluconokinase: 117558609.
- Urate <=> 5-Hydroxyisourate. Urate + Oxygen + H2O <=> 5-Hydroxyisourate + Hydrogen peroxide (R02106, EC 1.7.3.3). Catalysed by urate oxidase: uox (117555221).
- 5-Hydroxyisourate <=> 5-Hydroxy-2-oxo-4-ureido-2,5-dihydro-1H-imidazole-5-carboxylate. 5-Hydroxyisourate + H2O <=> 5-Hydroxy-2-oxo-4-ureido-2,5-dihydro-1H-imidazole-5-carboxylate (R06601, EC 3.5.2.17). Catalysed by 5-hydroxyisourate hydrolase: uraha (117533274), 117562078.
- (S)-Allantoin <=> Allantoate. (S)-Allantoin + H2O <=> Allantoate (R02425, EC 3.5.2.5). Catalysed by allantoinase: zgc:103559 (117559051).
- Ammonia <=> L-Glutamine. ATP + L-Glutamate + Ammonia <=> ADP + Orthophosphate + L-Glutamine (R00253, EC 6.3.1.2). Catalysed by glutamine synthetase: 117539961, glula (117558364), glulb (117559087).
- 1,3,7-Trimethyluric acid <=> 3,6,8-Trimethylallantoin. 1,3,7-Trimethyluric acid + Oxygen + 2 H2O <=> 3,6,8-Trimethylallantoin + CO2 + Hydrogen peroxide (R07981, EC 1.7.3.3). Catalysed by urate oxidase: uox.
- 3'-Phosphoadenylyl sulfate <=> Adenylyl sulfate. 3'-Phosphoadenylyl sulfate + H2O <=> Adenylyl sulfate + Orthophosphate (R00508, EC 3.1.3.7). Catalysed by 3'(2'), 5'-bisphosphate nucleotidase: bpnt1 (117548944); Golgi-resident PAP phosphatase: bpnt2 (117548584).
- Sulfite <=> Sulfate. Sulfite + Oxygen + H2O <=> Sulfate + Hydrogen peroxide (R00533, EC 1.8.3.1). Catalysed by sulfite oxidase: suox (117534237).
- Hydrogen sulfide <=> S-Sulfanylglutathione. Hydrogen sulfide + Glutathione + Quinone <=> S-Sulfanylglutathione + Hydroquinone (R11929, EC 1.8.5.8). Catalysed by eukaryotic sulfide quinone oxidoreductase: sqor (117538961).
- S-Sulfanylglutathione <=> Sulfite. S-Sulfanylglutathione + Oxygen + H2O <=> Glutathione + Sulfite (R08678, EC 1.13.11.18). Catalysed by sulfur dioxygenase: ethe1 (117536337).
- Methanethiol <=> Hydrogen sulfide. Methanethiol + Oxygen + H2O <=> Hydrogen sulfide + Formaldehyde + Hydrogen peroxide (R01851, EC 1.8.3.4). Catalysed by methanethiol oxidase: selenbp1 (117557202).
- Thiosulfate <=> Sulfite. Thiosulfate + Cyanide ion <=> Sulfite + Thiocyanate (R01931, EC 2.8.1.1). Catalysed by thiosulfate/3-mercaptopyruvate sulfurtransferase: 117535521, 117535522, 117535523.
- Carbamoyl phosphate <=> Ammonia + CO2. 2 ATP + Ammonia + CO2 + H2O <=> 2 ADP + Orthophosphate + Carbamoyl phosphate (R00149, EC 6.3.4.16). Catalysed by carbamoyl-phosphate synthase (ammonia): cps1 (117538394).
- D-Glucose 1-phosphate <=> UDP-glucose. UTP + D-Glucose 1-phosphate <=> Diphosphate + UDP-glucose (R00289, EC 2.7.7.9). Catalysed by UTP--glucose-1-phosphate uridylyltransferase: ugp2b (117542333).
- UDP-glucose <=> UDP-glucuronate. UDP-glucose + H2O + 2 NAD+ <=> UDP-glucuronate + 2 NADH + 2 H+ (R00286, EC 1.1.1.22). Catalysed by UDPglucose 6-dehydrogenase: ugdh (117543437).
- O-Phospho-L-serine <=> L-Serine. O-Phospho-L-serine + H2O <=> L-Serine + Orthophosphate (R00582, EC 3.1.3.3). Catalysed by phosphoserine phosphatase: psph (117552206).
- Ethanol <=> Acetaldehyde. Ethanol + NADP+ <=> Acetaldehyde + NADPH + H+ (R00746, EC 1.1.1.2). Catalysed by alcohol dehydrogenase (NADP+): akr1a1b (117545957), akr1a1a (117546836).
- Ethanol <=> Acetaldehyde. Ethanol + NAD+ <=> Acetaldehyde + NADH + H+ (R00754, EC 1.1.1.1). Catalysed by S-(hydroxymethyl)glutathione dehydrogenase / alcohol dehydrogenase: 117542398, 117542399, 117542400, 117542401, 117553593.
- D-Fructose <=> D-Fructose 1-phosphate. ATP + D-Fructose <=> ADP + D-Fructose 1-phosphate (R00866, EC 2.7.1.3). Catalysed by ketohexokinase: khk (117559870).
- D-Fructose 1-phosphate <=> Glycerone phosphate. D-Fructose 1-phosphate <=> Glycerone phosphate + D-Glyceraldehyde (R02568, EC 4.1.2.13). Catalysed by fructose-bisphosphate aldolase, class I: aldocb, aldoca, aldoab, aldob.
- alpha-D-Glucose <=> beta-D-Glucose (R01602, EC 5.1.3.3). Catalysed by aldose 1-epimerase: galm (117561986).
- D-Glucono-1,5-lactone <=> D-Gluconic acid. D-Glucono-1,5-lactone + H2O <=> D-Gluconic acid (R01519, EC 3.1.1.17). Catalysed by gluconolactonase: 117557182, rgn (117557415).
- beta-D-Glucose <=> beta-D-Glucose 6-phosphate. ATP + beta-D-Glucose <=> ADP + beta-D-Glucose 6-phosphate (R01600, EC 2.7.1.1, 2.7.1.2). Catalysed by hexokinase: 117550618, 117551423, hk1 (117551424), 117553106; glucokinase: gck (117560230).
- beta-D-Glucose <=> beta-D-Glucose 6-phosphate. beta-D-Glucose + ADP <=> beta-D-Glucose 6-phosphate + AMP (R09086, EC 2.7.1.147). Catalysed by ADP-dependent glucokinase: adpgk2 (117551406), adpgk (117559367).
- alpha-D-Glucose <=> alpha-D-Glucose 6-phosphate. ATP + alpha-D-Glucose <=> ADP + alpha-D-Glucose 6-phosphate (R01786, EC 2.7.1.1, 2.7.1.2). Catalysed by hexokinase: 117550618, 117551423, hk1, 117553106; glucokinase: gck.
- alpha-D-Glucose <=> alpha-D-Glucose 6-phosphate. alpha-D-Glucose + ADP <=> alpha-D-Glucose 6-phosphate + AMP (R09085, EC 2.7.1.147). Catalysed by ADP-dependent glucokinase: adpgk2, adpgk.
- D-Glucose 1-phosphate <=> alpha-D-Glucose 6-phosphate (R00959, EC 5.4.2.2). Catalysed by phosphoglucomutase: pgm1 (117542701), 117545455; phosphoglucomutase / phosphopentomutase: pgm2 (117543374).
- Butanoyl-CoA <=> Crotonoyl-CoA. Butanoyl-CoA + FAD <=> FADH2 + Crotonoyl-CoA (R01175, EC 1.3.8.1). Catalysed by butyryl-CoA dehydrogenase: acads (117541273).
- Benzoyl phosphate <=> Benzoate. Benzoyl phosphate + H2O <=> Benzoate + Orthophosphate (R01421, EC 3.6.1.7). Catalysed by acylphosphatase: acyp1 (117550059).
- D-Glucuronate <=> D-Glucuronate 1-phosphate. ATP + D-Glucuronate <=> ADP + D-Glucuronate 1-phosphate (R01476, EC 2.7.1.43). Catalysed by glucuronokinase: gkup (117562132).
- Pyridoxamine <=> Pyridoxal. Pyridoxamine + H2O + Oxygen <=> Pyridoxal + Ammonia + Hydrogen peroxide (R01710, EC 1.4.3.5). Catalysed by pyridoxamine 5'-phosphate oxidase: pnpo (117547080).
- Pyridoxine <=> Pyridoxal. Pyridoxine + Oxygen <=> Pyridoxal + Hydrogen peroxide (R01711, EC 1.4.3.5). Catalysed by pyridoxamine 5'-phosphate oxidase: pnpo.
- L-Threonine <=> Glycine. L-Threonine <=> Glycine + Acetaldehyde (R00751, EC 4.1.2.48). Catalysed by threonine aldolase: tha1 (117544924).
- (S)-Lactate <=> Pyruvate. (S)-Lactate + NAD+ <=> Pyruvate + NADH + H+ (R00703, EC 1.1.1.27). Catalysed by L-lactate dehydrogenase: ldha (117545894), ldhba (117547162), ldhbb (117547891).
- epsilon-Caprolactone <=> 6-Hydroxyhexanoic acid. epsilon-Caprolactone + H2O <=> 6-Hydroxyhexanoic acid (R03751, EC 3.1.1.17). Catalysed by gluconolactonase: 117557182, rgn.
- 6-Hydroxyhexanoic acid <=> Adipate semialdehyde. 6-Hydroxyhexanoic acid + NADP+ <=> Adipate semialdehyde + NADPH + H+ (R05231, EC 1.1.1.2). Catalysed by alcohol dehydrogenase (NADP+): akr1a1b, akr1a1a.
- 3-Hydroxy-3-(4-methylpent-3-en-1-yl)glutaryl-CoA <=> 7-Methyl-3-oxo-6-octenoyl-CoA. 3-Hydroxy-3-(4-methylpent-3-en-1-yl)glutaryl-CoA <=> 7-Methyl-3-oxo-6-octenoyl-CoA + Acetate (R08090, EC 4.1.3.4). Catalysed by hydroxymethylglutaryl-CoA lyase: hmgcll1 (117536858), hmgcl (117550102).
- 3-Hydroxy-5-methylhex-4-enoyl-CoA <=> 5-Methyl-3-oxo-4-hexenoyl-CoA. 3-Hydroxy-5-methylhex-4-enoyl-CoA + NAD+ <=> 5-Methyl-3-oxo-4-hexenoyl-CoA + NADH + H+ (R08094, EC 1.1.1.35). Catalysed by 3-hydroxyacyl-CoA dehydrogenase: hadh.
- O-Phospho-L-serine <=> 3-Phosphonooxypyruvate. O-Phospho-L-serine + 2-Oxoglutarate <=> 3-Phosphonooxypyruvate + L-Glutamate (R04173, EC 2.6.1.52). Catalysed by phosphoserine aminotransferase: psat1 (117560939).
- Chloroacetaldehyde <=> Chloroacetic acid. Chloroacetaldehyde + NAD+ + H2O <=> Chloroacetic acid + NADH + H+ (R05286, EC 1.2.1.3). Catalysed by aldehyde dehydrogenase (NAD+): aldh3a2b, 117554272, aldh16a1, 117562182, 117562187.
- trans-3-Chloro-2-propene-1-ol <=> trans-3-Chloroallyl aldehyde. trans-3-Chloro-2-propene-1-ol + NAD+ <=> trans-3-Chloroallyl aldehyde + NADH + H+ (R05233, EC 1.1.1.1). Catalysed by S-(hydroxymethyl)glutathione dehydrogenase / alcohol dehydrogenase: 117542398, 117542399, 117542400, 117542401, 117553593.
- trans-3-Chloroallyl aldehyde <=> trans-3-Chloroacrylic acid. trans-3-Chloroallyl aldehyde + H2O <=> trans-3-Chloroacrylic acid + 2 H+ (R05237, EC 1.2.1.3). Catalysed by aldehyde dehydrogenase (NAD+): aldh3a2b, 117554272, aldh16a1, 117562182, 117562187.
- cis-3-Chloro-2-propene-1-ol <=> cis-3-Chloroallyl aldehyde. cis-3-Chloro-2-propene-1-ol + NAD+ <=> cis-3-Chloroallyl aldehyde + NADH + H+ (R05234, EC 1.1.1.1). Catalysed by S-(hydroxymethyl)glutathione dehydrogenase / alcohol dehydrogenase: 117542398, 117542399, 117542400, 117542401, 117553593.
- cis-3-Chloroallyl aldehyde <=> cis-3-Chloroacrylic acid. cis-3-Chloroallyl aldehyde + H2O <=> cis-3-Chloroacrylic acid + 2 H+ (R05238, EC 1.2.1.3). Catalysed by aldehyde dehydrogenase (NAD+): aldh3a2b, 117554272, aldh16a1, 117562182, 117562187.
- Phenylacetaldehyde <=> Phenylacetic acid. Phenylacetaldehyde + NAD+ + H2O <=> Phenylacetic acid + NADH + H+ (R02536, EC 1.2.1.5). Catalysed by aldehyde dehydrogenase (NAD(P)+): aldh3b4, aldh3b1.
- Phenylacetaldehyde <=> Phenylacetic acid. Phenylacetaldehyde + NADP+ + H2O <=> Phenylacetic acid + NADPH + H+ (R02537, EC 1.2.1.5). Catalysed by aldehyde dehydrogenase (NAD(P)+): aldh3b4, aldh3b1.
- 1-Hydroxymethylnaphthalene <=> 1-Naphthaldehyde. 1-Hydroxymethylnaphthalene + NAD+ <=> 1-Naphthaldehyde + NADH + H+ (R06917, EC 1.1.1.1). Catalysed by S-(hydroxymethyl)glutathione dehydrogenase / alcohol dehydrogenase: 117542398, 117542399, 117542400, 117542401, 117553593.
- (2-Naphthyl)methanol <=> 2-Naphthaldehyde. (2-Naphthyl)methanol + NAD+ <=> 2-Naphthaldehyde + NADH + H+ (R06927, EC 1.1.1.1). Catalysed by S-(hydroxymethyl)glutathione dehydrogenase / alcohol dehydrogenase: 117542398, 117542399, 117542400, 117542401, 117553593.
- Citronellyl-CoA <=> Geranoyl-CoA. Citronellyl-CoA + Acceptor <=> Geranoyl-CoA + Reduced acceptor (R08089, EC 1.3.99.-). Catalysed by citronellyl-CoA dehydrogenase: zgc:85777 (117562972).
- L-Fucose <=> L-Fucono-1,5-lactone. L-Fucose + NAD+ <=> L-Fucono-1,5-lactone + NADH + H+ (R08926, EC 1.1.1.122). Catalysed by D-threo-aldose 1-dehydrogenase: hsd17b14 (117548402).
- L-Fuconate <=> 2-Dehydro-3-deoxy-L-fuconate. L-Fuconate <=> 2-Dehydro-3-deoxy-L-fuconate + H2O (R03688, EC 4.2.1.68). Catalysed by L-fuconate dehydratase: enosf1 (117544798).

Other genes on the map
- amacr (117555025): alpha-methylacyl-CoA racemase [K01796; EC 5.1.99.4]
- pdhx (117545928): dihydrolipoamide dehydrogenase-binding protein of pyruvate dehydrogenase complex [K13997]

The pathway described above: Microbial metabolism in diverse environments - Gymnodraco acuticeps
KEGG pathway gacu01120
Class: Pathway map

Modules complete in this genome
- Pentose phosphate pathway (Pentose phosphate cycle) (M00004)
- Pentose phosphate pathway, oxidative phase, glucose-6P => ribulose-5P (M00006)
- Pentose phosphate pathway, non-oxidative phase, fructose-6P => ribose-5P (M00007)
